One subsystem of SRR9221899.asm1 (Gibbons-Lab/2021_microbiome_course_data), a genome-scale metabolic model of an organism or community that the file does not name: 7 reactions and 5 genes.
The model file names no subsystems; reactions are grouped by the subsystem or pathway that their identifiers have in BiGG, VMH, KEGG or MetaCyc, so a group may be only a fragment of its pathway.

1. DACL
   4-aminobenzoate-glutamate + H2O + H+ <=> 4-Aminobenzoate + D-Glutamate  (cytosol)

2. Dihydropteroate synthase
   2 Amino 4 hydroxy 6 hydroxymethyl 7 8 dihydropteridine + 4-Aminobenzoate => Dihydropteroate + H2O  (cytosol)
   Genes: k79_37_27

3. Dihydrofolate:NAD+ oxidoreductase, EC 1.5.1.3
   Folate + H+ + Nicotinamide adenine dinucleotide - reduced => 7,8-Dihydrofolate + Nicotinamide adenine dinucleotide  (cytosol)
   Genes: k79_59_53 or k79_59_54

4. Dihydroneopterin aldolase
   Dihydroneopterin => 2 Amino 4 hydroxy 6 hydroxymethyl 7 8 dihydropteridine + Glycolaldehyde  (cytosol)
   Genes: k79_37_28 or k79_37_29

5. PABB, EC 2.6.1.85
   Chorismate + Ammonium => 4-amino-4-deoxychorismate + H2O  (cytosol)

6. 5,6,7,8-Tetrahydrofolate:NAD+ oxidoreductase, EC 1.5.1.3
   Folate + 2 H+ + 2 Nicotinamide adenine dinucleotide - reduced => 2 Nicotinamide adenine dinucleotide + 5,6,7,8-Tetrahydrofolate  (cytosol)
   Genes: k79_59_53 or k79_59_54

7. 5,6,7,8-Tetrahydrofolate:NADP+ oxidoreductase, EC 1.5.1.3
   Folate + 2 H+ + 2 Nicotinamide adenine dinucleotide phosphate - reduced => 2 Nicotinamide adenine dinucleotide phosphate + 5,6,7,8-Tetrahydrofolate  (cytosol)
   Genes: k79_59_53 or k79_59_54

Genes: k79_59_53, k79_59_54, k79_37_28, k79_37_29, k79_37_27

Subsystem: Folate biosynthesis